akk_GCF_018847135.1 (Zhangjyfree/fast-mic-manuscript): UTP and CTP dephosphorylation II
Organism: an organism or community that the file does not name
3 reactions and 2 genes.

- H2O + ATP -> Phosphate + H+ + ADP in the cytosol. ATP phosphohydrolase (protein-secreting) (EC 7.1.2.2), encoded by NZ_CP072025_1_569.
- NH3 + ATP + UTP -> Phosphate + 2 H+ + ADP + CTP in the cytosol. UTP:ammonia ligase(ADP-forming) (EC 6.3.4.2), encoded by NZ_CP072025_1_200.
- H2O + ATP + L-Glutamine + UTP -> Phosphate + 2 H+ + ADP + L-Glutamate + CTP in the cytosol. UTP:L-glutamine amido-ligase (ADP-forming) (EC 6.3.4.2), encoded by NZ_CP072025_1_200.

Genes: NZ_CP072025_1_569, NZ_CP072025_1_200